One subsystem of AGORA2 Cutibacterium acnes HL110PA3, a genome-scale metabolic model of Cutibacterium acnes HL110PA3, version 2.01: 16 reactions and 23 genes.

reaction | equation | compartment | EC | gene rule | PMID
NAD Kinase | ATP + NAD+ => ADP + H+ + NADP+ | cytosol | 2.7.1.23 | HMPREF9577_RS10235 or WP_002513297.1 | -
NAD kinase (dTTP) | dTTP + NAD+ => dTDP + H+ + NADP+ | cytosol | 2.7.1.23 | WP_002513297.1 or HMPREF9577_RS10235 | -
NADP phosphatase | H2O + NADP+ => NAD+ + phosphate | cytosol | 3.1.3.-, 3.1.3.1, 3.1.3.2 | WP_023269140.1 | -
nicotinamide-nucleotide adenylyltransferase | ATP + H+ + NMN => NAD+ + Diphosphate | cytosol | 2.7.7.1, 2.7.7.18 | (WP_002533410.1 or HMPREF9577_RS05820) or HMPREF9577_RS01705 | -
NMN phosphatase | ADP + H+ + NMN => ATP + N-Ribosylnicotinamide | cytosol | 3.1.3.2 | HMPREF9577_RS04950 | -
Purine-Nucleoside Phosphorylase | phosphate + N-Ribosylnicotinamide <=> H+ + Nicotinamide + alpha-D-Ribose 1-phosphate | cytosol | 2.4.2.-, 2.4.2.1 | HMPREF9577_RS05925 or WP_002514723.1 | -
nicotinamidase | H2O + Nicotinamide => Nicotinate + Ammonium | cytosol | 3.5.1.19 | HMPREF9577_RS02270 or WP_002513724.1 | -
NAPRTase | H+ + Nicotinate + 5-Phospho-alpha-D-ribose 1-diphosphate => Nicotinate D-ribonucleotide + Diphosphate | cytosol | 2.4.2.11 | HMPREF9577_RS05745 or WP_002514680.1 | -
Nicotinate-Nucleotide Adenylyltransferase | ATP + H+ + Nicotinate D-ribonucleotide => Deamino-NAD+ + Diphosphate | cytosol | 2.7.7.1, 2.7.7.18 | 765079.3.2029_4.peg | -
NAD synthase (nh3) | ATP + Deamino-NAD+ + Ammonium => AMP + H+ + NAD+ + Diphosphate | cytosol | 6.3.1.5, 6.3.5.1 | 765079.3.2329.peg | -
NAD Synthase (Glutamine-Hydrolysing) | ATP + Deamino-NAD+ + L-glutamine + H2O => AMP + L-glutamate + H+ + NAD+ + Diphosphate | cytosol | 6.3.5.1 | HMPREF9577_RS00435 | -
Nicotinate-nucleotide dimethylbenzimidazole phosphoribosyltransferase | 5,6-Dimethylbenzimidazole + Nicotinate D-ribonucleotide => N1-(5-Phospho-alpha-D-ribosyl)-5,6-dimethylbenzimidazole + H+ + Nicotinate | cytosol | 2.4.2.21 | HMPREF9577_RS02075 or WP_002521202.1 or HMPREF9577_RS07185 | -
nucleotide phosphatase | H+ + Nicotinate + alpha-D-Ribose 1-phosphate <=> Nicotinate D-ribonucleoside + phosphate | cytosol | 2.4.2.1 | HMPREF9577_RS05925 or WP_002514723.1 | -
Nicotinate D-Ribonucleotide Phosphohydrolase | H2O + Nicotinate D-ribonucleotide => Nicotinate D-ribonucleoside + phosphate | cytosol | 3.1.3.-, 3.1.3.5 | HMPREF9577_RS04120 or HMPREF9577_RS04115 | -
NAD(P) transhydrogenase (B-specific) | NAD+ + NADPH <=> NADH + NADP+ | cytosol | 1.6.1.1 | HMPREF9577_RS00750 or HMPREF9577_RS00755 | -
NAD(P) transhydrogenase | 2 H+ [extracellular space] + NADH [cytosol] + NADP+ [cytosol] => 2 H+ [cytosol] + NAD+ [cytosol] + NADPH [cytosol] | several | 1.6.1.1 | HMPREF9577_RS00750 and HMPREF9577_RS00755 | -

Subsystem: NAD metabolism